SRR9220801.asm1 (Gibbons-Lab/2021_microbiome_course_data): Tryptophan metabolism
Organism: an organism or community that the file does not name
3 reactions and 7 genes.
The model file names no subsystems; reactions are grouped by the subsystem or pathway that their identifiers have in BiGG, VMH, KEGG or MetaCyc, so a group may be only a fragment of its pathway.

- H2O + Indole 3 acetaldehyde + Nicotinamide adenine dinucleotide → 2 H+ + Indole 3 acetate + Nicotinamide adenine dinucleotide - reduced in the cytosol. Aldehyde dehydrogenase (indole-3-acetaldehyde, NAD) (EC 1.2.1.3), encoded by k141_264_13 or k141_48_41.
- 2 Oxoadipate + Coenzyme A + Nicotinamide adenine dinucleotide → CO2 + Glutaryl-CoA mitochondria + Nicotinamide adenine dinucleotide - reduced in the cytosol. ODH2E, encoded by k141_125_161.
- 2-Oxoglutarate + L-Tryptophan ⇌ L-Glutamate + Indolepyruvate in the cytosol. Tryptophan transaminase (EC 2.6.1.27), encoded by k141_109_14 or k141_204_4 or k141_216_27 or k141_78_19.

Genes: k141_264_13, k141_48_41, k141_125_161, k141_109_14, k141_204_4, k141_216_27, k141_78_19